Glycine, serine and threonine metabolism in Marinobacter hydrocarbonoclasticus ATCC 49840
Subsystem of Path2Models BMID000000142542, a genome-scale metabolic model of Marinobacter hydrocarbonoclasticus ATCC 49840. It holds 24 reactions and 26 genes.
The model assigns no subsystems; reactions are grouped by the KEGG pathway of their KEGG reaction, so a group may be only a fragment of its pathway. Arrows are two-way because the pipeline did not curate directions.

reaction | equation | compartment | EC | gene rule | PMID
R08050 | 2-oxoglutarate + ectoine zwitterion + dioxygen <=> 5-hydroxyectoine + CO(2) + succinate(2-) | intracellular | 1.14.11.- | thpD [MARHY3849] | -
Ectoine hydro-lyase | H2O + ectoine zwitterion <=> N(4)-acetyl-L-2,4-diaminobutyric acid zwitterion | intracellular | 4.2.1.108 | MARHY_RS00325 [MARHY0065] | -
L-2,4-diaminobutyrate acetyltransferase | H(+) + CoA + N(4)-acetyl-L-2,4-diaminobutyric acid zwitterion <=> acetyl-CoA(4-) + L-2,4-diazaniumylbutyrate | intracellular | 2.3.1.178 | ectA [MARHY0144] | -
L-2,4-diaminobutyrate:2-oxoglutarate 4-aminotransferase | 2-oxoglutarate + L-2,4-diazaniumylbutyrate <=> L-aspartate 4-semialdehyde + L-glutamate | intracellular | 2.6.1.-, 2.6.1.76 | ectB [MARHY0145] | -
L-Aspartate-4-semialdehyde:NADP+ oxidoreductase (phosphorylating) | H(+) + 4-phosphonato-L-aspartic acid(2-) + NADPH <=> L-aspartate 4-semialdehyde + NADP(+) + phosphate | intracellular | 1.2.1.11 | asd [MARHY1723] | -
L-Homoserine:NAD+ oxidoreductase | H(+) + NADH(2-) + L-aspartate 4-semialdehyde <=> L-homoserine zwitterion + NAD(+) | intracellular | 1.1.1.3 | MARHY_RS04530 [MARHY0943] | -
ATP:L-homoserine O-phosphotransferase | H(+) + O-phosphonato-L-homoserine(2-) + ADP <=> ATP + L-homoserine zwitterion | intracellular | 2.7.1.39 | thrH [MARHY1703] | -
L-homoserine:NADP+ oxidoreductase | H(+) + L-aspartate 4-semialdehyde + NADPH <=> L-homoserine zwitterion + NADP(+) | intracellular | 1.1.1.3 | MARHY_RS04530 [MARHY0943] | -
3-Phospho-D-glycerate:NAD+ 2-oxidoreductase | H(+) + NADH(2-) + 3-phospho-hydroxypyruvate <=> 3-phospho-D-glycerate + NAD(+) | intracellular | 1.1.1.95 | serA [MARHY2707] | -
2-Phospho-D-glycerate 2,3-phosphomutase | 3-phospho-D-glycerate <=> 2-phospho-D-glycerate | intracellular | 5.4.2.1, 5.4.2.4 | gpmM [MARHY3106] | -
ATP:(R)-glycerate 3-phosphotransferase | H(+) + 3-phospho-D-glycerate + ADP <=> D-glycerate + ATP | intracellular | 2.7.1.31 | MARHY_RS05940 [MARHY1249] | -
dihydrolipoylprotein:NAD+ oxidoreductase | H(+) + NADH(2-) + lipoylprotein <=> dihydrolipoylprotein + NAD(+) | intracellular | 1.8.1.4 | MARHY_RS09325 [MARHY1964] or lpdA [MARHY2122] or MARHY_RS16110 [MARHY3382] | -
S-aminomethyldihydrolipoylprotein:(6S)-tetrahydrofolate aminomethyltransferase (ammonia-forming) | NH4(+) + dihydrolipoylprotein + (6R)-5,10-methylenetetrahydrofolate <=> (6S)-5,6,7,8-tetrahydrofolate + S(8)-aminomethyldihydrolipoylprotein | intracellular | 2.1.2.10 | glyA [MARHY0711] | -
5,10-Methylenetetrahydrofolate:glycine hydroxymethyltransferase | (6R)-5,10-methylenetetrahydrofolate + H2O + glycine <=> L-serine + (6S)-5,6,7,8-tetrahydrofolate | intracellular | 2.1.2.1 | glyA [MARHY0711] | -
O-phospho-L-serine phosphohydrolase | H2O + O-phospho-L-serine <=> L-serine + phosphate | intracellular | 3.1.3.2, 3.1.3.26, 3.1.3.3, 3.1.3.8 | thrH [MARHY1703] or serB [MARHY2674] | -
L-serine ammonia-lyase | NH4(+) + pyruvate <=> L-serine | intracellular | 4.2.1.13, 4.3.1.15, 4.3.1.17, 4.3.1.19 | ilvA [MARHY3317] | -
CDP-diacylglycerol:L-serine 3-phosphatidyltransferase | H(+) + CMP + 3-sn-phosphatidyl-L-serine <=> a CDP-diacylglycerol + L-serine | intracellular | 2.7.8.8 | pssA [MARHY0757] | -
L-serine hydro-lyase [adding 1-C-(indol-3-yl)glycerol 3-phosphate; L-tryptophan and glyceraldehyde-3-phosphate-forming] | H2O + D-glyceraldehyde 3-phosphate + L-tryptophan zwitterion <=> L-serine + (1S,2R)-1-C-(indol-3-yl)glycerol 3-phosphate(2-) | intracellular | 4.2.1.20 | trpB [MARHY1728] or trpA [MARHY1729] or MARHY_RS14315 [MARHY3002] | -
L-Serine:glyoxylate aminotransferase | L-serine + glyoxylate <=> glycine + 3-hydroxypyruvate | intracellular | 2.6.1.45 | glyA [MARHY0711] | -
3-Phosphoserine:2-oxoglutarate aminotransferase | 2-oxoglutarate + O-phospho-L-serine <=> 3-phospho-hydroxypyruvate + L-glutamate | intracellular | 2.6.1.52 | serC [MARHY2259] | -
ATP:L-aspartate 4-phosphotransferase | ATP + L-aspartate(1-) <=> 4-phosphonato-L-aspartic acid(2-) + ADP | intracellular | 2.7.2.4 | MARHY_RS00710 [MARHY0146] or MARHY_RS11030 [MARHY2320] | -
L-threonine ammonia-lyase (2-oxobutanoate-forming) | NH4(+) + 2-oxobutanoate <=> L-threonine zwitterion | intracellular | 4.3.1.19 | ilvA [MARHY3317] | -
O-phospho-L-homoserine phosphate-lyase (adding water;L-threonine-forming) | O-phosphonato-L-homoserine(2-) + H2O <=> L-threonine zwitterion + phosphate | intracellular | 4.2.3.1, 4.2.99.2 | thrC [MARHY0944] | -
Trimethylaminoacetate:L-homosysteine S-methyltransferase | homocysteine zwitterion + betaine <=> N,N-dimethylglycine zwitterion + L-methionine zwitterion | intracellular | 2.1.1.5 | metE [MARHY0679] or metH [MARHY1762] | -

Genes: gpmM, thpD, MARHY_RS00325, ectA, ectB, MARHY_RS05940, serA, MARHY_RS00710, MARHY_RS11030, serC, thrH, serB, glyA, ilvA, thrC, asd, MARHY_RS04530, MARHY_RS09325, lpdA, MARHY_RS16110, pssA, trpB, trpA, MARHY_RS14315, metE, metH